A KEGG organism pathway
Organism: Bacillus thuringiensis BMB171 (Prokaryotes > Bacteria > Bacilli > Bacillus) (part 2 of 2)
Genes are placed on KEGG's reference pathway by orthology. The organism may not use every step.

Further reactions:
Pyruvate <=> Acetyl-CoA. Acetyl-CoA + Formate <=> CoA + Pyruvate (R00212, EC 2.3.1.54). Catalysed by formate C-acetyltransferase: pfl (BMB171_C0434).
Succinate semialdehyde <=> Succinate. Succinate semialdehyde + NAD+ + H2O <=> Succinate + NADH + H+ (R00713, EC 1.2.1.16). Catalysed by succinate-semialdehyde dehydrogenase / glutarate-semialdehyde dehydrogenase: gabD.
Succinate semialdehyde <=> Succinate. Succinate semialdehyde + NADP+ + H2O <=> Succinate + NADPH + H+ (R00714, EC 1.2.1.16, 1.2.1.79). Catalysed by succinate-semialdehyde dehydrogenase / glutarate-semialdehyde dehydrogenase: gabD.
(S)-3-Hydroxybutanoyl-CoA <=> Acetoacetyl-CoA. (S)-3-Hydroxybutanoyl-CoA + NADP+ <=> Acetoacetyl-CoA + NADPH + H+ (R01976, EC 1.1.1.157). Catalysed by 3-hydroxybutyryl-CoA dehydrogenase: BMB171_C4939.
L-Glutamate <=> L-Glutamine. 2 L-Glutamate + NADP+ <=> L-Glutamine + 2-Oxoglutarate + NADPH + H+ (R00114, EC 1.4.1.13). Catalysed by glutamate synthase (NADPH) large chain: BMB171_C0452.
L-Glutamate <=> 2-Oxoglutarate. L-Glutamate + NAD+ + H2O <=> 2-Oxoglutarate + Ammonia + NADH + H+ (R00243, EC 1.4.1.2). Catalysed by glutamate dehydrogenase: gudB (BMB171_C1324).
2-Oxoglutarate <=> Succinyl-CoA. 2-Oxoglutarate + CoA + NAD+ <=> Succinyl-CoA + CO2 + NADH + H+ (R08549, EC 1.2.1.105). Catalysed by 2-oxoglutarate dehydrogenase E1 component: sucA (BMB171_C1110); dihydrolipoyl dehydrogenase: acoL, pdhD, bfmbC; 2-oxoglutarate dehydrogenase E2 component (dihydrolipoamide succinyltransferase): odhB (BMB171_C1109).
4-Aminobutanoate <=> Succinate semialdehyde. 4-Aminobutanoate + 2-Oxoglutarate <=> Succinate semialdehyde + L-Glutamate (R01648, EC 2.6.1.19). Catalysed by 4-aminobutyrate aminotransferase / (S)-3-amino-2-methylpropionate transaminase / 5-aminovalerate transaminase: gabT.
L-Glutamyl-tRNA(Glu) <=> (S)-4-Amino-5-oxopentanoate. L-Glutamyl-tRNA(Glu) + NADPH + H+ <=> (S)-4-Amino-5-oxopentanoate + tRNA(Glu) + NADP+ (R04109, EC 1.2.1.70). Catalysed by glutamyl-tRNA reductase: hemA (BMB171_C4128).
(S)-4-Amino-5-oxopentanoate <=> 5-Aminolevulinate. 5-Aminolevulinate <=> (S)-4-Amino-5-oxopentanoate (R02272, EC 5.4.3.8). Catalysed by glutamate-1-semialdehyde 2,1-aminomutase: hemL1 (BMB171_C0453), hemL2 (BMB171_C4123).
5-Aminolevulinate <=> Porphobilinogen. 2 5-Aminolevulinate <=> Porphobilinogen + 2 H2O (R00036, EC 4.2.1.24). Catalysed by porphobilinogen synthase: hemB (BMB171_C4124).
Porphobilinogen <=> Hydroxymethylbilane. 4 Porphobilinogen + H2O <=> Hydroxymethylbilane + 4 Ammonia (R00084, EC 2.5.1.61). Catalysed by hydroxymethylbilane synthase: hemC (BMB171_C4126).
Hydroxymethylbilane <=> Uroporphyrinogen III. Hydroxymethylbilane <=> Uroporphyrinogen III + H2O (R03165, EC 4.2.1.75). Catalysed by uroporphyrinogen-III synthase: hemD (BMB171_C4125); uroporphyrinogen III methyltransferase / synthase: BMB171_C1918.
Uroporphyrinogen III <=> Precorrin 2. 2 S-Adenosyl-L-methionine + Uroporphyrinogen III <=> 2 S-Adenosyl-L-homocysteine + Precorrin 2 (R03194, EC 2.1.1.107). Catalysed by uroporphyrin-III C-methyltransferase: cysG (BMB171_C1263); uroporphyrinogen III methyltransferase / synthase: BMB171_C1918.
Isocitrate <=> Glyoxylate. Isocitrate <=> Succinate + Glyoxylate (R00479, EC 4.1.3.1). Catalysed by isocitrate/methylisocitrate lyase: aceA.
3-Phospho-D-glycerate <=> 3-Phosphonooxypyruvate. 3-Phospho-D-glycerate + NAD+ <=> 3-Phosphonooxypyruvate + NADH + H+ (R01513, EC 1.1.1.95). Catalysed by D-3-phosphoglycerate dehydrogenase / 2-oxoglutarate reductase: BMB171_C2919.
D-Glyceraldehyde 3-phosphate <=> 3-Phospho-D-glycerate. D-Glyceraldehyde 3-phosphate + NADP+ + H2O <=> 3-Phospho-D-glycerate + NADPH + H+ (R01058, EC 1.2.1.9). Catalysed by glyceraldehyde-3-phosphate dehydrogenase (NADP+): gapN (BMB171_C0746).
Glycerone phosphate <=> Methylglyoxal. Glycerone phosphate <=> Methylglyoxal + Orthophosphate (R01016, EC 4.2.3.3). Catalysed by methylglyoxal synthase: mgsA (BMB171_C1366).
D-Ribose 5-phosphate <=> 5-Phospho-alpha-D-ribose 1-diphosphate. ATP + D-Ribose 5-phosphate <=> AMP + 5-Phospho-alpha-D-ribose 1-diphosphate (R01049, EC 2.7.6.1). Catalysed by ribose-phosphate pyrophosphokinase: BMB171_C0045.
D-Lysine <=> 6-Amino-2-oxohexanoate. D-Lysine + 2-Oxo acid <=> 6-Amino-2-oxohexanoate + D-Amino acid (R02851, EC 2.6.1.21). Catalysed by D-alanine transaminase: dat1 (BMB171_C1987), dat2 (BMB171_C4828).
L-Serine <=> O-Acetyl-L-serine. L-Serine + Acetyl-CoA <=> O-Acetyl-L-serine + CoA (R00586, EC 2.3.1.30). Catalysed by serine O-acetyltransferase: cysE (BMB171_C0085).
Hydrogen sulfide + O-Acetyl-L-serine <=> Acetate + L-Cysteine. O-Acetyl-L-serine + Hydrogen sulfide <=> L-Cysteine + Acetate (R00897, EC 2.5.1.47). Catalysed by cysteine synthase: cysK1 (BMB171_C0063), cysK2 (BMB171_C1630).
L-Serine <=> 5,10-Methylenetetrahydromethanopterin. L-Serine + 5,6,7,8-Tetrahydromethanopterin <=> 5,10-Methylenetetrahydromethanopterin + Glycine + H2O (R09099, EC 2.1.2.1). Catalysed by glycine hydroxymethyltransferase: glyA.
2-Phospho-D-glycerate <=> 3-Phospho-D-glycerate (R01518, EC 5.4.2.11, 5.4.2.12). Catalysed by 2,3-bisphosphoglycerate-dependent phosphoglycerate mutase: BMB171_C1558, BMB171_C1846, gpm (BMB171_C2190), BMB171_C3418, BMB171_C4581; 2,3-bisphosphoglycerate-independent phosphoglycerate mutase: gpmI (BMB171_C4727).
alpha-D-Glucose 6-phosphate <=> beta-D-Fructose 6-phosphate (R02740, EC 5.3.1.9). Catalysed by glucose-6-phosphate isomerase: pgi.
Homogentisate <=> 4-Maleylacetoacetate. Homogentisate + Oxygen <=> 4-Maleylacetoacetate (R02519, EC 1.13.11.5). Catalysed by homogentisate 1,2-dioxygenase: BMB171_C0216.
Formate <=> CO2. Formate + NAD+ <=> H+ + CO2 + NADH (R00519, EC 1.17.1.9). Catalysed by formate dehydrogenase major subunit: BMB171_C0513, BMB171_C3248.
2,3-Dihydroxytoluene <=> 2-Hydroxy-6-keto-2,4-heptadienoate. 2,3-Dihydroxytoluene + Oxygen <=> 2-Hydroxy-6-keto-2,4-heptadienoate (R04089, EC 1.13.11.2). Catalysed by catechol 2,3-dioxygenase: BMB171_C3209, BMB171_C4022.
S-(Hydroxymethyl)glutathione <=> S-Formylglutathione. S-(Hydroxymethyl)glutathione + NAD+ <=> S-Formylglutathione + NADH + H+ (R06983, EC 1.1.1.284). Catalysed by S-(hydroxymethyl)glutathione dehydrogenase / alcohol dehydrogenase: BMB171_C2803, BMB171_P0008.
S-Formylglutathione <=> Formate. S-Formylglutathione + H2O <=> Formate + Glutathione (R00527, EC 3.1.2.12). Catalysed by S-formylglutathione hydrolase: BMB171_P0007.
D-Gluconic acid <=> 6-Phospho-D-gluconate. ATP + D-Gluconic acid <=> ADP + 6-Phospho-D-gluconate (R01737, EC 2.7.1.12). Catalysed by gluconokinase: gntK_2 (BMB171_C2000), gntK_1 (BMB171_C3059).
D-Gluconic acid <=> 2-Keto-D-gluconic acid. D-Gluconic acid + NADP+ <=> 2-Keto-D-gluconic acid + NADPH + H+ (R01739, EC 1.1.1.215). Catalysed by glyoxylate/hydroxypyruvate/2-ketogluconate reductase: BMB171_C4518.
L-Aspartate 4-semialdehyde <=> (2S,4S)-4-Hydroxy-2,3,4,5-tetrahydrodipicolinate. L-Aspartate 4-semialdehyde + Pyruvate <=> (2S,4S)-4-Hydroxy-2,3,4,5-tetrahydrodipicolinate + H2O (R10147, EC 4.3.3.7). Catalysed by 4-hydroxy-tetrahydrodipicolinate synthase: dapA1 (BMB171_C2535), dapA2 (BMB171_C3465).
3-Hydroxypimeloyl-CoA <=> 3-Oxopimeloyl-CoA. 3-Hydroxypimeloyl-CoA + NAD+ <=> 3-Oxopimeloyl-CoA + NADH + H+ (R05305, EC 1.1.1.35). Catalysed by 3-hydroxyacyl-CoA dehydrogenase: BMB171_C4613.
3-Oxopimeloyl-CoA <=> Glutaryl-CoA. 3-Oxopimeloyl-CoA + CoA <=> Glutaryl-CoA + Acetyl-CoA (R05586, EC 2.3.1.16). Catalysed by acetyl-CoA acyltransferase: BMB171_C4612.
Ammonia <=> L-Glutamine. ATP + L-Glutamate + Ammonia <=> ADP + Orthophosphate + L-Glutamine (R00253, EC 6.3.1.2). Catalysed by glutamine synthetase: glnA (BMB171_C3378).
Acrylic acid <=> Acrylamide. Acrylic acid + Ammonia <=> Acrylamide + H2O (R05551, EC 3.5.1.4). Catalysed by amidase: BMB171_C1710, BMB171_C1841.
3'-Phosphoadenylyl sulfate <=> Adenylyl sulfate. 3'-Phosphoadenylyl sulfate + H2O <=> Adenylyl sulfate + Orthophosphate (R00508, EC 3.1.3.7). Catalysed by bifunctional oligoribonuclease and PAP phosphatase NrnA: BMB171_C4249.
O-Succinyl-L-homoserine + Hydrogen sulfide <=> L-Homocysteine + Succinate (R01288, EC 2.5.1.48). Catalysed by cystathionine gamma-synthase: metI (BMB171_C3924).
Hydrogen sulfide <=> Polysulfide. n Hydrogen sulfide + n Quinone <=> Polysulfide + n Hydroquinone (R10152, EC 1.8.5.4). Catalysed by sulfide:quinone oxidoreductase: BMB171_C3185.
Thiosulfate <=> Sulfite. Thiosulfate + Cyanide ion <=> Sulfite + Thiocyanate (R01931, EC 2.8.1.1). Catalysed by thiosulfate/3-mercaptopyruvate sulfurtransferase: BMB171_C1412.
Carbamoyl phosphate <=> Ammonia + CO2. ATP + Ammonia + HCO3- <=> ADP + Carbamoyl phosphate + H2O (R00150, EC 2.7.2.2). Catalysed by carbamate kinase: arcC (BMB171_C0351).
D-Glucose 1-phosphate <=> UDP-glucose. UTP + D-Glucose 1-phosphate <=> Diphosphate + UDP-glucose (R00289, EC 2.7.7.9). Catalysed by UTP--glucose-1-phosphate uridylyltransferase: gtaB (BMB171_C4533), galU (BMB171_C4874).
UDP-glucose <=> UDP-glucuronate. UDP-glucose + H2O + 2 NAD+ <=> UDP-glucuronate + 2 NADH + 2 H+ (R00286, EC 1.1.1.22). Catalysed by UDPglucose 6-dehydrogenase: ugd (BMB171_C4793).
Ethanol <=> Acetaldehyde. Ethanol + NAD+ <=> Acetaldehyde + NADH + H+ (R00754, EC 1.1.1.1). Catalysed by alcohol dehydrogenase: BMB171_C2290, BMB171_C3171; S-(hydroxymethyl)glutathione dehydrogenase / alcohol dehydrogenase: BMB171_C2803, BMB171_P0008; acetaldehyde dehydrogenase / alcohol dehydrogenase: BMB171_C4032; alcohol dehydrogenase, propanol-preferring: BMB171_C1997.
D-Fructose 1-phosphate <=> Glycerone phosphate. D-Fructose 1-phosphate <=> Glycerone phosphate + D-Glyceraldehyde (R02568, EC 4.1.2.13). Catalysed by fructose-bisphosphate aldolase, class II: fba2.
beta-D-Glucose <=> D-Glucono-1,5-lactone. beta-D-Glucose + NAD+ <=> D-Glucono-1,5-lactone + NADH + H+ (R01520, EC 1.1.1.47). Catalysed by glucose 1-dehydrogenase: gdH (BMB171_C4353).
beta-D-Glucose <=> D-Glucono-1,5-lactone. beta-D-Glucose + NADP+ <=> D-Glucono-1,5-lactone + NADPH + H+ (R01521, EC 1.1.1.47). Catalysed by glucose 1-dehydrogenase: gdH.
beta-D-Glucose <=> beta-D-Glucose 6-phosphate. ATP + beta-D-Glucose <=> ADP + beta-D-Glucose 6-phosphate (R01600, EC 2.7.1.2). Catalysed by glucokinase: glcK (BMB171_C3931).
alpha-D-Glucose <=> alpha-D-Glucose 6-phosphate. ATP + alpha-D-Glucose <=> ADP + alpha-D-Glucose 6-phosphate (R01786, EC 2.7.1.2). Catalysed by glucokinase: glcK.
D-Glucose 1-phosphate <=> alpha-D-Glucose 6-phosphate (R00959, EC 5.4.2.2). Catalysed by phosphoglucomutase: BMB171_C4534.
Butanal <=> Butanoyl-CoA. Butanal + CoA + NAD+ <=> Butanoyl-CoA + NADH + H+ (R01172, EC 1.2.1.10). Catalysed by acetaldehyde dehydrogenase / alcohol dehydrogenase: BMB171_C4032.
Butanoyl-CoA <=> Crotonoyl-CoA. Butanoyl-CoA + FAD <=> FADH2 + Crotonoyl-CoA (R01175, EC 1.3.8.1). Catalysed by butyryl-CoA dehydrogenase: BMB171_C4937.
5-Deoxy-D-glucuronate <=> 2-Deoxy-5-keto-D-gluconic acid (R08503, EC 5.3.1.30). Catalysed by 5-deoxy-glucuronate isomerase: BMB171_P0127.
L-Homoserine <=> O-Phospho-L-homoserine. ATP + L-Homoserine <=> ADP + O-Phospho-L-homoserine (R01771, EC 2.7.1.39). Catalysed by homoserine kinase: thrB (BMB171_C1754).
O-Phospho-L-homoserine <=> L-Threonine. O-Phospho-L-homoserine + H2O <=> L-Threonine + Orthophosphate (R01466, EC 4.2.3.1). Catalysed by threonine synthase: thrC (BMB171_C1753).
L-Homoserine <=> L-Aspartate 4-semialdehyde. L-Homoserine + NAD+ <=> L-Aspartate 4-semialdehyde + NADH + H+ (R01773, EC 1.1.1.3). Catalysed by homoserine dehydrogenase: hom1 (BMB171_C1752), BMB171_C2310, hom2 (BMB171_C4998).
L-Homoserine <=> L-Aspartate 4-semialdehyde. L-Homoserine + NADP+ <=> L-Aspartate 4-semialdehyde + NADPH + H+ (R01775, EC 1.1.1.3). Catalysed by homoserine dehydrogenase: hom1, BMB171_C2310, hom2.
L-Homoserine <=> O-Succinyl-L-homoserine. Succinyl-CoA + L-Homoserine <=> CoA + O-Succinyl-L-homoserine (R01777, EC 2.3.1.46). Catalysed by homoserine O-acetyltransferase/O-succinyltransferase: BMB171_C4371; homoserine O-succinyltransferase/O-acetyltransferase: metA (BMB171_C4999).
(S)-Lactate <=> Pyruvate. (S)-Lactate + NAD+ <=> Pyruvate + NADH + H+ (R00703, EC 1.1.1.27). Catalysed by L-lactate dehydrogenase: ldh (BMB171_C1712), ldh (BMB171_C4509), ldh (BMB171_C4605).
4-Hydroxyphenylacetate <=> 3,4-Dihydroxyphenylacetate. 4-Hydroxyphenylacetate + Oxygen + NADH + H+ <=> 3,4-Dihydroxyphenylacetate + NAD+ + H2O (R02698, EC 1.14.14.9). Catalysed by 4-hydroxyphenylacetate 3-monooxygenase: BMB171_C2288.
N-Succinyl-LL-2,6-diaminoheptanedioate <=> LL-2,6-Diaminoheptanedioate. N-Succinyl-LL-2,6-diaminoheptanedioate + H2O <=> Succinate + LL-2,6-Diaminoheptanedioate (R02734, EC 3.5.1.18). Catalysed by succinyl-diaminopimelate desuccinylase: BMB171_C4343.
LL-2,6-Diaminoheptanedioate <=> meso-2,6-Diaminoheptanedioate (R02735, EC 5.1.1.7). Catalysed by diaminopimelate epimerase: dapF (BMB171_C4551).
meso-2,6-Diaminoheptanedioate <=> L-Lysine. meso-2,6-Diaminoheptanedioate <=> L-Lysine + CO2 (R00451, EC 4.1.1.20). Catalysed by diaminopimelate decarboxylase: lysA (BMB171_C1256).
L-Fuculose 1-phosphate <=> (S)-Lactaldehyde + Glycerone phosphate. L-Fuculose 1-phosphate <=> Glycerone phosphate + (S)-Lactaldehyde (R02262, EC 4.1.2.17). Catalysed by L-fuculose-phosphate aldolase: BMB171_C0324.
D-Fructose <=> D-Fructose 1-phosphate. Protein N(pi)-phospho-L-histidine + D-Fructose <=> Protein histidine + D-Fructose 1-phosphate (R03232, EC 2.7.1.202). Catalysed by fructose PTS system EIIBC or EIIC component: BMB171_C3390.
D-Allose 6-phosphate <=> D-Allulose 6-phosphate (R09030, EC 5.3.1.6). Catalysed by ribose 5-phosphate isomerase B: BMB171_C4915.
3-Hydroxy-3-(4-methylpent-3-en-1-yl)glutaryl-CoA <=> 7-Methyl-3-oxo-6-octenoyl-CoA. 3-Hydroxy-3-(4-methylpent-3-en-1-yl)glutaryl-CoA <=> 7-Methyl-3-oxo-6-octenoyl-CoA + Acetate (R08090, EC 4.1.3.4). Catalysed by hydroxymethylglutaryl-CoA lyase: mvaB (BMB171_C2245).
7-Methyl-3-oxo-6-octenoyl-CoA <=> 5-Methylhex-4-enoyl-CoA + Acetyl-CoA. 7-Methyl-3-oxo-6-octenoyl-CoA + CoA <=> 5-Methylhex-4-enoyl-CoA + Acetyl-CoA (R08091, EC 2.3.1.16). Catalysed by acetyl-CoA acyltransferase: BMB171_C4612.
5-Methyl-3-oxo-4-hexenoyl-CoA <=> 3-Methylcrotonyl-CoA. 5-Methyl-3-oxo-4-hexenoyl-CoA + CoA <=> 3-Methylcrotonyl-CoA + Acetyl-CoA (R08095, EC 2.3.1.16). Catalysed by acetyl-CoA acyltransferase: BMB171_C4612.
2-Aminoethylphosphonate <=> Phosphonoacetaldehyde. 2-Aminoethylphosphonate + Pyruvate <=> Phosphonoacetaldehyde + L-Alanine (R04152, EC 2.6.1.37). Catalysed by 2-aminoethylphosphonate-pyruvate transaminase: BMB171_C1170.
O-Phospho-L-serine <=> 3-Phosphonooxypyruvate. O-Phospho-L-serine + 2-Oxoglutarate <=> 3-Phosphonooxypyruvate + L-Glutamate (R04173, EC 2.6.1.52). Catalysed by phosphoserine aminotransferase: serC (BMB171_C2920).
2,3,4,5-Tetrahydrodipicolinate <=> (2S,4S)-4-Hydroxy-2,3,4,5-tetrahydrodipicolinate. 2,3,4,5-Tetrahydrodipicolinate + NAD+ + H2O <=> (2S,4S)-4-Hydroxy-2,3,4,5-tetrahydrodipicolinate + NADH + H+ (R04198, EC 1.17.1.8). Catalysed by 4-hydroxy-tetrahydrodipicolinate reductase: dapB (BMB171_C1365).
2,3,4,5-Tetrahydrodipicolinate <=> (2S,4S)-4-Hydroxy-2,3,4,5-tetrahydrodipicolinate. 2,3,4,5-Tetrahydrodipicolinate + NADP+ + H2O <=> (2S,4S)-4-Hydroxy-2,3,4,5-tetrahydrodipicolinate + NADPH + H+ (R04199, EC 1.17.1.8). Catalysed by 4-hydroxy-tetrahydrodipicolinate reductase: dapB.
N-Succinyl-LL-2,6-diaminoheptanedioate <=> N-Succinyl-2-L-amino-6-oxoheptanedioate. N-Succinyl-LL-2,6-diaminoheptanedioate + 2-Oxoglutarate <=> N-Succinyl-2-L-amino-6-oxoheptanedioate + L-Glutamate (R04475, EC 2.6.1.17). Catalysed by acetylornithine/N-succinyldiaminopimelate aminotransferase: BMB171_C2703, argD (BMB171_C3792).
3-Sulfocatechol <=> 2-Hydroxymuconate. 3-Sulfocatechol + Oxygen + H2O <=> 2-Hydroxymuconate + Sulfite (R07795, EC 1.13.11.2). Catalysed by catechol 2,3-dioxygenase: BMB171_C3209, BMB171_C4022.
Parathion <=> Paraoxon. Parathion + [Reduced NADPH---hemoprotein reductase] + Oxygen <=> Paraoxon + [Oxidized NADPH---hemoprotein reductase] + Sulfur + H2O (R05259, EC 1.14.14.1). Catalysed by cytochrome P450 / NADPH-cytochrome P450 reductase: cypD (BMB171_C2898).
Chloroacetaldehyde <=> Chloroacetic acid. Chloroacetaldehyde + NAD+ + H2O <=> Chloroacetic acid + NADH + H+ (R05286, EC 1.2.1.3). Catalysed by aldehyde dehydrogenase (NAD+): BMB171_C1129, BMB171_C2534, dhaS, BMB171_P0163.
Chloroacetic acid <=> Glycolate. Chloroacetic acid + H2O <=> Glycolate + Hydrochloric acid (R05287, EC 3.8.1.2). Catalysed by 2-haloacid dehalogenase: BMB171_C3020, BMB171_C5002.
trans-3-Chloro-2-propene-1-ol <=> trans-3-Chloroallyl aldehyde. trans-3-Chloro-2-propene-1-ol + NAD+ <=> trans-3-Chloroallyl aldehyde + NADH + H+ (R05233, EC 1.1.1.1). Catalysed by alcohol dehydrogenase: BMB171_C2290, BMB171_C3171; S-(hydroxymethyl)glutathione dehydrogenase / alcohol dehydrogenase: BMB171_C2803, BMB171_P0008; acetaldehyde dehydrogenase / alcohol dehydrogenase: BMB171_C4032; alcohol dehydrogenase, propanol-preferring: BMB171_C1997.
trans-3-Chloroallyl aldehyde <=> trans-3-Chloroacrylic acid. trans-3-Chloroallyl aldehyde + H2O <=> trans-3-Chloroacrylic acid + 2 H+ (R05237, EC 1.2.1.3). Catalysed by aldehyde dehydrogenase (NAD+): BMB171_C1129, BMB171_C2534, dhaS, BMB171_P0163.
cis-3-Chloro-2-propene-1-ol <=> cis-3-Chloroallyl aldehyde. cis-3-Chloro-2-propene-1-ol + NAD+ <=> cis-3-Chloroallyl aldehyde + NADH + H+ (R05234, EC 1.1.1.1). Catalysed by alcohol dehydrogenase: BMB171_C2290, BMB171_C3171; S-(hydroxymethyl)glutathione dehydrogenase / alcohol dehydrogenase: BMB171_C2803, BMB171_P0008; acetaldehyde dehydrogenase / alcohol dehydrogenase: BMB171_C4032; alcohol dehydrogenase, propanol-preferring: BMB171_C1997.
cis-3-Chloroallyl aldehyde <=> cis-3-Chloroacrylic acid. cis-3-Chloroallyl aldehyde + H2O <=> cis-3-Chloroacrylic acid + 2 H+ (R05238, EC 1.2.1.3). Catalysed by aldehyde dehydrogenase (NAD+): BMB171_C1129, BMB171_C2534, dhaS, BMB171_P0163.
3-Vinylcatechol <=> 2-Hydroxy-6-oxoocta-2,4,7-trienoate. 3-Vinylcatechol + Oxygen <=> 2-Hydroxy-6-oxoocta-2,4,7-trienoate (R05404, EC 1.13.11.2). Catalysed by catechol 2,3-dioxygenase: BMB171_C3209, BMB171_C4022.
Benzoylacetyl-CoA <=> Benzoyl-CoA. Benzoylacetyl-CoA + CoA <=> Benzoyl-CoA + Acetyl-CoA (R05506, EC 2.3.1.16). Catalysed by acetyl-CoA acyltransferase: BMB171_C4612.
4-Chlorocatechol <=> 5-Chloro-2-hydroxymuconic semialdehyde. 4-Chlorocatechol + Oxygen <=> 5-Chloro-2-hydroxymuconic semialdehyde (R05406, EC 1.13.11.2). Catalysed by catechol 2,3-dioxygenase: BMB171_C3209, BMB171_C4022.
1-Hydroxymethylnaphthalene <=> 1-Naphthaldehyde. 1-Hydroxymethylnaphthalene + NAD+ <=> 1-Naphthaldehyde + NADH + H+ (R06917, EC 1.1.1.1). Catalysed by alcohol dehydrogenase: BMB171_C2290, BMB171_C3171; S-(hydroxymethyl)glutathione dehydrogenase / alcohol dehydrogenase: BMB171_C2803, BMB171_P0008; acetaldehyde dehydrogenase / alcohol dehydrogenase: BMB171_C4032; alcohol dehydrogenase, propanol-preferring: BMB171_C1997.
(2-Naphthyl)methanol <=> 2-Naphthaldehyde. (2-Naphthyl)methanol + NAD+ <=> 2-Naphthaldehyde + NADH + H+ (R06927, EC 1.1.1.1). Catalysed by alcohol dehydrogenase: BMB171_C2290, BMB171_C3171; S-(hydroxymethyl)glutathione dehydrogenase / alcohol dehydrogenase: BMB171_C2803, BMB171_P0008; acetaldehyde dehydrogenase / alcohol dehydrogenase: BMB171_C4032; alcohol dehydrogenase, propanol-preferring: BMB171_C1997.
2-Phenylacetamide <=> Phenylacetic acid. 2-Phenylacetamide + H2O <=> Phenylacetic acid + Ammonia (R02540, EC 3.5.1.4). Catalysed by amidase: BMB171_C1710, BMB171_C1841.
3-Hydroxy-5-oxohexanoate <=> 3-Hydroxy-5-oxohexanoyl-CoA. 3-Hydroxy-5-oxohexanoate + Acetyl-CoA <=> 3-Hydroxy-5-oxohexanoyl-CoA + Acetate (R07832, EC 2.8.3.8). Catalysed by acetate CoA/acetoacetate CoA-transferase alpha subunit: atoD (BMB171_C2024); acetate CoA/acetoacetate CoA-transferase beta subunit: BMB171_C2025.
Benzamide <=> Benzoate. Benzamide + H2O <=> Benzoate + Ammonia (R05590, EC 3.5.1.4). Catalysed by amidase: BMB171_C1710, BMB171_C1841.
Trinitrotoluene <=> 4-Hydroxylamino-2,6-dinitrotoluene. Trinitrotoluene + 2 NADPH + 2 H+ <=> 4-Hydroxylamino-2,6-dinitrotoluene + 2 NADP+ + H2O (R08014, EC 1.-.-.-). Catalysed by N-ethylmaleimide reductase: BMB171_C3317.
Trinitrotoluene <=> 4-Hydroxylamino-2,6-dinitrotoluene. Trinitrotoluene + 2 NADH + 2 H+ <=> 4-Hydroxylamino-2,6-dinitrotoluene + 2 NAD+ + H2O (R08017, EC 1.-.-.-). Catalysed by N-ethylmaleimide reductase: BMB171_C3317.
Trinitrotoluene <=> 2-Hydroxylamino-4,6-dinitrotoluene. Trinitrotoluene + 2 NADH + 2 H+ <=> 2-Hydroxylamino-4,6-dinitrotoluene + 2 NAD+ + H2O (R08042, EC 1.-.-.-). Catalysed by N-ethylmaleimide reductase: BMB171_C3317.
L-Fucose <=> L-Fucono-1,5-lactone. L-Fucose + NAD+ <=> L-Fucono-1,5-lactone + NADH + H+ (R08926, EC 1.1.1.122). Catalysed by D-threo-aldose 1-dehydrogenase: BMB171_C3095.
Methanesulfonic acid <=> Sulfite. Methanesulfonic acid + Reduced FMN + Oxygen <=> FMN + Sulfite + H2O + Formaldehyde (R10206, EC 1.14.14.34, 1.14.14.5). Catalysed by alkanesulfonate monooxygenase: ssuD (BMB171_C2616).
3,24-Dioxocholest-4-en-26-oyl-CoA <=> 3-Oxochol-4-en-24-oyl-CoA. 3,24-Dioxocholest-4-en-26-oyl-CoA + CoA <=> 3-Oxochol-4-en-24-oyl-CoA + Propanoyl-CoA (R13467, EC 2.3.1.16). Catalysed by acetyl-CoA acyltransferase: BMB171_C4612.
3,22-Dioxochol-4-en-24-oyl-CoA <=> 3-Oxopregnene-20-carboxyl-CoA. 3,22-Dioxochol-4-en-24-oyl-CoA + CoA <=> 3-Oxopregnene-20-carboxyl-CoA + Acetyl-CoA (R13471, EC 2.3.1.16). Catalysed by acetyl-CoA acyltransferase: BMB171_C4612.
3-[(3aS,4S,5R,7aS)-5-Hydroxy-7a-methyl-1-oxooctahydro-1H-inden-4-yl]-3-oxopropanoyl-CoA <=> (3aS,4S,5R,7aS)-5-Hydroxy-7a-methyl-1-oxooctahydro-1H-indene-4-carboxyl-CoA + Acetyl-CoA. 3-[(3aS,4S,5R,7aS)-5-Hydroxy-7a-methyl-1-oxooctahydro-1H-inden-4-yl]-3-oxopropanoyl-CoA + CoA <=> (3aS,4S,5R,7aS)-5-Hydroxy-7a-methyl-1-oxooctahydro-1H-indene-4-carboxyl-CoA + Acetyl-CoA (R13479, EC 2.3.1.16). Catalysed by acetyl-CoA acyltransferase: BMB171_C4612.
9-Carboxy-6-methyl-3,7-dioxononanoyl-CoA <=> 7-Carboxy-4-methyl-5-oxoheptanoyl-CoA. 9-Carboxy-6-methyl-3,7-dioxononanoyl-CoA + CoA <=> 7-Carboxy-4-methyl-5-oxoheptanoyl-CoA + Acetyl-CoA (R13483, EC 2.3.1.16). Catalysed by acetyl-CoA acyltransferase: BMB171_C4612.

The pathway described above: Microbial metabolism in diverse environments - Bacillus thuringiensis BMB171
KEGG pathway btb01120

Modules complete in this genome:
Pentose phosphate pathway (Pentose phosphate cycle) (M00004)
Pentose phosphate pathway, oxidative phase, glucose-6P => ribulose-5P (M00006)
Pentose phosphate pathway, non-oxidative phase, fructose-6P => ribose-5P (M00007)
Phosphate acetyltransferase-acetate kinase pathway, acetyl-CoA => acetate (M00579)
Methylcitrate cycle (M00982)

Related pathways:
Glycolysis / Gluconeogenesis; Citrate cycle (TCA cycle); Pentose phosphate pathway; Fructose and mannose metabolism; Ascorbate and aldarate metabolism; Purine metabolism; Glycine, serine and threonine metabolism; Lysine biosynthesis; Lysine degradation; Tyrosine metabolism; Phenylalanine metabolism; Chlorocyclohexane and chlorobenzene degradation; Benzoate degradation; Phosphonate and phosphinate metabolism; Inositol phosphate metabolism; Pyruvate metabolism; Xylene degradation; Chloroalkane and chloroalkene degradation; Naphthalene degradation; Aminobenzoate degradation; Glyoxylate and dicarboxylate metabolism; Nitrotoluene degradation; Styrene degradation; Methane metabolism; Carbon fixation by Calvin cycle; Other carbon fixation pathways; Vitamin B6 metabolism; Nicotinate and nicotinamide metabolism; Pinene, camphor and geraniol degradation; Nitrogen metabolism; Sulfur metabolism
